Fatty Acid Metabolism in an organism or community that the file does not name
Subsystem of 17514 (SBRG/Pseudomonas_putida_GEMs), a genome-scale metabolic model of an organism or community that the file does not name. It holds 140 reactions and 13 genes.
The model file names no subsystems; reactions are grouped by the subsystem or pathway that their identifiers have in BiGG, VMH, KEGG or MetaCyc, so a group may be only a fragment of its pathway.

- Flavin adenine dinucleotide oxidized + Octadecenoyl-CoA (n-C18:1CoA) <-> Flavin adenine dinucleotide reduced + Trans cis octadeca 2 9 dienoyl CoA in the cytosol. acyl CoA dehydrogenase acyl CoA dehydrogenase oleicyl CoA C181d9 (EC 1.3.99.2), encoded by PP_1893.
- S 3 hydroxy 9Z octadecenyl CoA <-> H2O + Trans cis octadeca 2 9 dienoyl CoA in the cytosol. 3 hydroxyacyl CoA dehydratase 3 hydroxy 9Z octadecenyl CoA (EC 4.2.1.17), encoded by PP_2136 or PP_2217.
- 3 hydroxy 11Z octadecenyl CoA <-> H2O + Trans cis octadeca 2 11 dienoyl CoA in the cytosol. 3 hydroxyacyl CoA dehydratase 3 hydroxy 11Z octadecenyl CoA (EC 4.2.1.17), encoded by PP_2136 or PP_2217.
- Flavin adenine dinucleotide oxidized + Vaccenyl coenzyme A <-> Flavin adenine dinucleotide reduced + Trans cis octadeca 2 11 dienoyl CoA in the cytosol. acyl CoA dehydrogenase vaccenyl CoA (EC 1.3.99.2), encoded by PP_1893.
- S 3 hydroxy 9Z hexadecenyl CoA <-> H2O + (E)-hexadec-2-enoyl-CoA in the cytosol. 3 hydroxyacyl CoA dehydratase 3 hydroxy 9Z hexadecenyl CoA (EC 4.2.1.17), encoded by PP_2136 or PP_2217.
- Flavin adenine dinucleotide oxidized + Hexadecenoyl-CoA (n-C16:1CoA) <-> Flavin adenine dinucleotide reduced + (E)-hexadec-2-enoyl-CoA in the cytosol. acyl CoA dehydrogenase cis hexadec 9 enoyl CoA (EC 1.3.99.2), encoded by PP_1893.
- S 3 hydroxy 7Z tetradecenyl CoA <-> H2O + Trans cis tetradeca 2 7 dienoyl CoA in the cytosol. 3 hydroxyacyl CoA dehydratase 3 hydroxy 7Z tetradecenyl CoA (EC 4.2.1.17), encoded by PP_2136 or PP_2217.
- Flavin adenine dinucleotide oxidized + Tetradecenoyl-CoA (n-C14:1CoA) <-> Flavin adenine dinucleotide reduced + Trans cis tetradeca 2 7 dienoyl CoA in the cytosol. acyl CoA dehydrogenase cis tetradec 7 enoyl CoA (EC 1.3.99.2), encoded by PP_1893.
- S 3 hydroxy 5Z dodedecenyl CoA <-> Trans cis dodedeca 2 5 dienoyl CoA + H2O in the cytosol. 3 hydroxyacyl CoA dehydratase 3 hydroxy 5Z dodedecenyl CoA (EC 4.2.1.17), encoded by PP_2136 or PP_2217.
- Cis dodedec 5 enoyl CoA + Flavin adenine dinucleotide oxidized <-> Trans cis dodedeca 2 5 dienoyl CoA + Flavin adenine dinucleotide reduced in the cytosol. acyl CoA dehydrogenase cis dodedec 5 enoyl CoA C121d5 (EC 1.3.99.2), encoded by PP_1893.
- S 3 hydroxy 7Z hexadecenyl CoA <-> H2O + Trans cis hexadeca 2 7 dienoyl CoA in the cytosol. 3 hydroxyacyl CoA dehydratase 3 hydroxy 7Z hexadecenyl CoA (EC 4.2.1.17), encoded by PP_2136 or PP_2217.
- Flavin adenine dinucleotide oxidized + Cis hexadec 7 enoyl CoA <-> Flavin adenine dinucleotide reduced + Trans cis hexadeca 2 7 dienoyl CoA in the cytosol. acyl CoA dehydrogenase cis hexadec 7 enoyl CoA (EC 1.3.99.2), encoded by PP_1893.
- 3-hydroxy-(5Z)-dodecenoyl-CoA <-> H2O + Trans cis tetradeca 2 5 dienoyl CoA in the cytosol. 3 hydroxyacyl CoA dehydratase 3 hydroxy 5Z tetradecenyl CoA (EC 4.2.1.17), encoded by PP_2136 or PP_2217.
- Flavin adenine dinucleotide oxidized + Cis tetradec 5 enoyl CoATetradecenoyl CoA n C141d5CoA <-> Flavin adenine dinucleotide reduced + Trans cis tetradeca 2 5 dienoyl CoA in the cytosol. acyl CoA dehydrogenase cis tetradec 5 enoyl CoA (EC 1.3.99.2), encoded by PP_1893.
- S 3 hydroxy 6Z octadecenyl CoA <-> H2O + Trans cis octadeca 2 6 dienoyl CoA in the cytosol. 3 hydroxyacyl CoA dehydratase 3 hydroxy 6Z octadecenyl CoA (EC 4.2.1.17), encoded by PP_2136 or PP_2217.
- Flavin adenine dinucleotide oxidized + Petroselenic coenzyme A <-> Flavin adenine dinucleotide reduced + Trans cis octadeca 2 6 dienoyl CoA in the cytosol. acyl CoA dehydrogenase petroselenyl CoA (EC 1.3.99.2), encoded by PP_1893.
- S 3 hydroxy 4Z hexadecenyl CoA <-> H2O + Trans cis hexadeca 2 4 dienoyl CoA in the cytosol. 3 hydroxyacyl CoA dehydratase 3 hydroxy 4Z hexadecenyl CoA (EC 4.2.1.17), encoded by PP_2136 or PP_2217.
- Flavin adenine dinucleotide oxidized + Cis hexadec 4 enoyl CoA <-> Flavin adenine dinucleotide reduced + Trans cis hexadeca 2 4 dienoyl CoA in the cytosol. acyl CoA dehydrogenase cis hexadec 4 enoyl CoA (EC 1.3.99.2), encoded by PP_1893.
- S 3 hydroxy 9Z 12Z octadecedienyl CoA <-> H2O + Trans cis cis octadeca 2 9 12 trienoyl CoA in the cytosol. 3 hydroxyacyl CoA dehydratase 3 hydroxy 9Z 12Z octadec dienyl CoA (EC 4.2.1.17), encoded by PP_2136 or PP_2217.
- Flavin adenine dinucleotide oxidized + Linoleic coenzyme A <-> Flavin adenine dinucleotide reduced + Trans cis cis octadeca 2 9 12 trienoyl CoA in the cytosol. acyl CoA dehydrogenase linoleic coenzyme A (EC 1.3.99.2), encoded by PP_1893.
- 3-hydroxy-(7Z,10Z)-hexadecadienoyl-CoA <-> H2O + Trans cis cis hexadeca 2 7 10 trienoyl CoA in the cytosol. 3 hydroxyacyl CoA dehydratase 3 hydroxy 7Z 10Z hexadec dienyl CoA (EC 4.2.1.17), encoded by PP_2136 or PP_2217.
- Flavin adenine dinucleotide oxidized + Cis cis hexadec 7 10 dienoyl CoA <-> Flavin adenine dinucleotide reduced + Trans cis cis hexadeca 2 7 10 trienoyl CoA in the cytosol. acyl CoA dehydrogenase cis cis hexadec 7 10 dienoyl CoA (EC 1.3.99.2), encoded by PP_1893.
- S 3 hydroxy 5Z 8Z tetradecedienyl CoA <-> H2O + Trans cis cis tetradec 2 5 8 trienoyl CoA in the cytosol. 3 hydroxyacyl CoA dehydratase 3 hydroxy 5Z 8Z tetradec dienyl CoA (EC 4.2.1.17), encoded by PP_2136 or PP_2217.
- Flavin adenine dinucleotide oxidized + Cis cis tetradec 5 8 dienoyl CoA <-> Flavin adenine dinucleotide reduced + Trans cis cis tetradec 2 5 8 trienoyl CoA in the cytosol. acyl CoA dehydrogenase cis cis tetradec 5 8 dienoyl CoA (EC 1.3.99.2), encoded by PP_1893.
- S 3 hydroxy 6Z dodedecenyl CoA <-> Trans cis dodedec 2 6 dienoyl CoA + H2O in the cytosol. 3 hydroxyacyl CoA dehydratase 3 hydroxy 6Z dodedecenyl CoA (EC 4.2.1.17), encoded by PP_2136 or PP_2217.
- 3 Hydroxy 4Z decenoyl CoA <-> 2 trans 4 cis decadienoyl CoA + H2O in the cytosol. 3 hydroxyacyl CoA dehydratase 3 hydroxy 4Z decenyl CoA (EC 4.2.1.17), encoded by PP_2136 or PP_2217.
- 2 trans 4 cis decadienoyl CoA + H+ + Nicotinamide adenine dinucleotide phosphate - reduced -> Trans-Dec-2-enoyl-CoA + Nicotinamide adenine dinucleotide phosphate in the cytosol. 2 4 dienoyl CoA reductase (EC 1.3.1.34), encoded by PP_2008.
- 4 cis decenoyl CoA + Flavin adenine dinucleotide oxidized <-> 2 trans 4 cis decadienoyl CoA + Flavin adenine dinucleotide reduced in the cytosol. acyl CoA dehydrogenase 4 cis decenoyl CoA (EC 1.3.99.2), encoded by PP_1893.
- ATP + Coenzyme A + Dodecanoate (n-C12:0) -> AMP + Dodecanoyl-CoA (n-C12:0CoA) + Diphosphate in the cytosol. fatty acid CoA ligase dodecanoate (EC 6.2.1.3), encoded by PP_4549 or PP_4550.
- ATP + Coenzyme A + Tetradecenoate (n-C14:1) -> AMP + Diphosphate + Tetradecenoyl-CoA (n-C14:1CoA) in the cytosol. fatty acid CoA ligase tetradecenoate (EC 6.2.1.3), encoded by PP_4549 or PP_4550.
- ATP [cytosol] + Coenzyme A [cytosol] + H+ [compartment p] + Vaccenic acid [compartment p] -> AMP [cytosol] + H+ [cytosol] + Diphosphate [cytosol] + Vaccenyl coenzyme A [cytosol]. fatty acid CoA ligase octadecenoate transport via vectoral Co A coupling (EC 6.2.1.3), encoded by PP_4549 or PP_4550 or PP_2213.
- H2O + Vaccenyl coenzyme A -> Coenzyme A + H+ + Vaccenic acid in the cytosol. fatty acid CoA thioesterase vaccenic acic, encoded by PP_4762.
- ATP [cytosol] + Coenzyme A [cytosol] + H+ [compartment p] + Petroselaidic acid [compartment p] -> AMP [cytosol] + H+ [cytosol] + Diphosphate [cytosol] + Petroselenic coenzyme A [cytosol]. fatty acid CoA ligase petroselenic acid transport via vectoral Co A coupling (EC 6.2.1.3), encoded by PP_4549 or PP_4550 or PP_2213.
- ATP [cytosol] + Coenzyme A [cytosol] + H+ [compartment p] + Linoleic acid (all cis C18:2) n-6 [compartment p] -> AMP [cytosol] + H+ [cytosol] + Linoleic coenzyme A [cytosol] + Diphosphate [cytosol]. fatty acid CoA ligase linoleic acid transport via vectoral Co A coupling (EC 6.2.1.3), encoded by PP_4549 or PP_4550 or PP_2213.
- H2O + Linoleic coenzyme A -> Coenzyme A + H+ + Linoleic acid (all cis C18:2) n-6 in the cytosol. fatty acid CoA thioesterase linoleic acid (EC 3.1.2, 3.1.2.2), encoded by PP_4762.
- ATP + Coenzyme A + Hexanoate (n-C6:0) -> AMP + Hexanoyl-CoA (n-C6:0CoA) + Diphosphate in the cytosol. fatty acid CoA ligase hexanoate (EC 6.2.1.3), encoded by PP_4549 or PP_4550.
- ATP [cytosol] + Coenzyme A [cytosol] + H+ [compartment p] + Heptanoate [compartment p] -> AMP [cytosol] + H+ [cytosol] + Heptanoyl-COA [cytosol] + Diphosphate [cytosol]. fatty acid CoA ligase heptanoate transport via vectoral Co A coupling (EC 6.2.1.3), encoded by PP_2213 or PP_4549 or PP_4550.
- Flavin adenine dinucleotide oxidized + Heptanoyl-COA <-> Flavin adenine dinucleotide reduced + Hep 2 enoyl CoA in the cytosol. acyl CoA dehydrogenase heptanoyl CoA (EC 1.3.99.2), encoded by PP_1893.
- H2O + Hep 2 enoyl CoA <-> 3 Hydroxyheptanoyl CoA in the cytosol. 3 hydroxyacyl CoA dehydratase 3 hydroxyheptanoyl CoA (EC 4.2.1.17), encoded by PP_2136 or PP_2217.
- 3 Hydroxyheptanoyl CoA + Nicotinamide adenine dinucleotide -> 3 oxoheptanoyl CoA + H+ + Nicotinamide adenine dinucleotide - reduced in the cytosol. 3 hydroxyacyl CoA dehydrogenase 3 oxoheptaryl CoA (EC 1.1.1.35), encoded by PP_2136 or PP_2214.
- 3 oxoheptanoyl CoA + Coenzyme A -> Acetyl-CoA + Pentanoyl-CoA in the cytosol. acetyl CoA C acyltransferase 3 oxoheptaryl CoA (EC 2.3.1.16), encoded by PP_2137 or PP_2215.
- H2O + Pentanoyl-CoA -> Coenzyme A + H+ + Pentanoate in the cytosol. fatty acid CoA thioesterase pentanoate, encoded by PP_4762.
- ATP + Coenzyme A + Pentanoate -> AMP + Diphosphate + Pentanoyl-CoA in the cytosol. fatty acid CoA ligase pentanoate (EC 6.2.1.3), encoded by PP_4549 or PP_4550.
- H2O + Heptanoyl-COA -> Coenzyme A + H+ + Heptanoate in the cytosol. fatty acid CoA thioesterase heptanoate, encoded by PP_4762.
- ATP + Coenzyme A + Heptanoate -> AMP + Heptanoyl-COA + Diphosphate in the cytosol. fatty acid CoA ligase heptanoate (EC 6.2.1.3), encoded by PP_4549 or PP_4550.
- ATP [cytosol] + Coenzyme A [cytosol] + H+ [compartment p] + Nonanoate [compartment p] -> AMP [cytosol] + H+ [cytosol] + Nonanoyl CoA [cytosol] + Diphosphate [cytosol]. fatty acid CoA ligase nonanoic acid transport via vectoral Co A coupling (EC 6.2.1.3), encoded by PP_2213 or PP_4549 or PP_4550.
- Flavin adenine dinucleotide oxidized + Nonanoyl CoA <-> Flavin adenine dinucleotide reduced + Nona 2 enoyl CoA in the cytosol. acyl CoA dehydrogenase nonanoyl CoA (EC 1.3.99.2), encoded by PP_1893.
- H2O + Nona 2 enoyl CoA <-> 3 Hydroxynonanoyl CoA in the cytosol. 3 hydroxyacyl CoA dehydratase 3 hydroxynonanoyl CoA (EC 4.2.1.17), encoded by PP_2217 or PP_2136.
- 3 Hydroxynonanoyl CoA + Nicotinamide adenine dinucleotide -> 3 Oxononanoyl CoA + H+ + Nicotinamide adenine dinucleotide - reduced in the cytosol. 3 hydroxyacyl CoA dehydrogenase 3 oxononaryl CoA (EC 1.1.1.35), encoded by PP_2136 or PP_2214.
- 3 Oxononanoyl CoA + Coenzyme A -> Acetyl-CoA + Heptanoyl-COA in the cytosol. acetyl CoA C acyltransferase 3 oxononaryl CoA (EC 2.3.1.16), encoded by PP_2137 or PP_2215.
- H2O + Nonanoyl CoA -> Coenzyme A + H+ + Nonanoate in the cytosol. fatty acid CoA thioesterase nonanoate, encoded by PP_4762.
- ATP + Coenzyme A + Nonanoate -> AMP + Nonanoyl CoA + Diphosphate in the cytosol. fatty acid CoA ligase nonanoic acid (EC 6.2.1.3), encoded by PP_4549 or PP_4550.
- ATP [cytosol] + Coenzyme A [cytosol] + H+ [compartment p] + 10 Phenyldecanoic acid [compartment p] -> AMP [cytosol] + H+ [cytosol] + Phenyl Decanoyl CoA Phe C100CoA [cytosol] + Diphosphate [cytosol]. fatty acid CoA ligase Phenyl decanoate transport via vectoral Co A coupling (EC 6.2.1.3), encoded by PP_4549 or PP_4550 or PP_2213.
- Flavin adenine dinucleotide oxidized + Phenyl Decanoyl CoA Phe C100CoA <-> Flavin adenine dinucleotide reduced + Phenyl deca 2 enoyl CoA in the cytosol. acyl CoA dehydrogenase Phenyldecanoyl CoA (EC 1.3.99.2), encoded by PP_1893 or PP_0368.
- H2O + Phenyl deca 2 enoyl CoA <-> 3 Hydroxyphenyldecanoyl CoA in the cytosol. 3 hydroxyacyl CoA dehydratase 3 hydroxyphenyldecanoyl CoA (EC 4.2.1.17), encoded by PP_2136 or PP_2217.
- 3 Hydroxyphenyldecanoyl CoA + Nicotinamide adenine dinucleotide -> 3 Oxophenyldecanoyl CoA + H+ + Nicotinamide adenine dinucleotide - reduced in the cytosol. 3 hydroxyacyl CoA dehydrogenase 3 oxophenydecanoyl CoA (EC 1.1.1.35), encoded by PP_2136.
- 3 Oxophenyldecanoyl CoA + Coenzyme A -> Acetyl-CoA + Phenyl Octanoyl CoA Phe C80CoA in the cytosol. acetyl CoA C acyltransferase 3 oxophenyldecanoyl CoA (EC 2.3.1.16), encoded by PP_2137.
- Flavin adenine dinucleotide oxidized + Phenyl Octanoyl CoA Phe C80CoA <-> Flavin adenine dinucleotide reduced + Phenyl octa 2 enoyl CoA in the cytosol. acyl CoA dehydrogenase Phenyloctanoyl CoA (EC 1.3.99.2), encoded by PP_1893 or PP_0368.
- H2O + Phenyl octa 2 enoyl CoA <-> 3 Hydroxyphenyloctanoyl CoA in the cytosol. 3 hydroxyacyl CoA dehydratase 3 hydroxyphenyloctanoyl CoA (EC 4.2.1.17), encoded by PP_2217 or PP_2136.
- 3 Hydroxyphenyloctanoyl CoA + Nicotinamide adenine dinucleotide -> 3 Oxophenyloctanoyl CoA + H+ + Nicotinamide adenine dinucleotide - reduced in the cytosol. 3 hydroxyacyl CoA dehydrogenase 3 oxophenyoctanoyl CoA (EC 1.1.1.35), encoded by PP_2136.
- 3 Oxophenyloctanoyl CoA + Coenzyme A -> Acetyl-CoA + Phenyl Hexanoyl CoA Phe C160CoA in the cytosol. acetyl CoA C acyltransferase 3 oxophenyloctanoyl CoA (EC 2.3.1.16), encoded by PP_2137.
- Flavin adenine dinucleotide oxidized + Phenyl Hexanoyl CoA Phe C160CoA <-> Flavin adenine dinucleotide reduced + Phenyl hexa 2 enoyl CoA in the cytosol. acyl CoA dehydrogenase Phenylhexanoyl CoA (EC 1.3.99.2), encoded by PP_1893 or PP_0368.
- H2O + Phenyl hexa 2 enoyl CoA <-> 3 Hydroxyphenylhexanoyl CoA in the cytosol. 3 hydroxyacyl CoA dehydratase 3 hydroxyphenylhexanoyl CoA (EC 4.2.1.17), encoded by PP_2217 or PP_2136.
- 3 Hydroxyphenylhexanoyl CoA + Nicotinamide adenine dinucleotide -> 3 Oxophenylhexanoyl CoA + H+ + Nicotinamide adenine dinucleotide - reduced in the cytosol. 3 hydroxyacyl CoA dehydrogenase 3 oxophenyhexanoyl CoA (EC 1.1.1.35), encoded by PP_2136.
- 3 Oxophenylhexanoyl CoA + Coenzyme A -> Acetyl-CoA + 4 Phenyl butyryl CoA Phe C4CoA in the cytosol. acetyl CoA C acyltransferase 3 oxophenylhexanoyl CoA (EC 2.3.1.16), encoded by PP_2137.
- Flavin adenine dinucleotide oxidized + 4 Phenyl butyryl CoA Phe C4CoA <-> Flavin adenine dinucleotide reduced + 4 Phenyl but 2 enoyl CoA in the cytosol. acyl CoA dehydrogenase Phenylbutyryl CoA (EC 1.3.99.2), encoded by PP_1893 or PP_0368.
- H2O + 4 Phenyl but 2 enoyl CoA <-> 3 Hydroxyphenylbutanoyl CoA in the cytosol. 3 hydroxyacyl CoA dehydratase 3 hydroxyphenylbutyryl CoA (EC 4.2.1.17), encoded by PP_2217 or PP_2136.
- 3 Hydroxyphenylbutanoyl CoA + Nicotinamide adenine dinucleotide -> 3 Oxophenylbutanoyl CoA + H+ + Nicotinamide adenine dinucleotide - reduced in the cytosol. 3 hydroxyacyl CoA dehydrogenase 3 oxophenybutyryl CoA (EC 1.1.1.35), encoded by PP_2136.
- 3 Oxophenylbutanoyl CoA + Coenzyme A -> Acetyl-CoA + Phenylacetyl-CoA in the cytosol. acetyl CoA C acyltransferase 3 oxophenylbutyryl CoA (EC 2.3.1.16), encoded by PP_2137.
- ATP [cytosol] + Coenzyme A [cytosol] + H+ [compartment p] + 5 phenylvaleric acid [compartment p] -> AMP [cytosol] + H+ [cytosol] + Diphosphate [cytosol] + Phenyl Pentanoyl CoA Phe C50CoA [cytosol]. fatty acid CoA ligase Phenyl pentanoate transport via vectoral Co A coupling (EC 6.2.1.3), encoded by PP_4549 or PP_4550 or PP_2213.
- Flavin adenine dinucleotide oxidized + Phenyl Pentanoyl CoA Phe C50CoA <-> Flavin adenine dinucleotide reduced + Phenyl pent 2 enoyl CoA in the cytosol. acyl CoA dehydrogenase Phenylpentanoyl CoA (EC 1.3.99.2), encoded by PP_1893 or PP_0368.
- H2O + Phenyl pent 2 enoyl CoA <-> 3 Hydroxyphenylpentanoyl CoA in the cytosol. 3 hydroxyacyl CoA dehydratase 3 hydroxyphenylpentanoyl CoA (EC 4.2.1.17), encoded by PP_2136 or PP_2217.
- 3 Hydroxyphenylpentanoyl CoA + Nicotinamide adenine dinucleotide -> 3 Oxophenylpentanoyl CoA + H+ + Nicotinamide adenine dinucleotide - reduced in the cytosol. 3 hydroxyacyl CoA dehydrogenase 3 oxophenypentanoyl CoA (EC 1.1.1.35), encoded by PP_2136.
- 3 Oxophenylpentanoyl CoA + Coenzyme A -> Acetyl-CoA + 3 Phenyl propionyl CoA Phe C30 CoA in the cytosol. acetyl CoA C acyltransferase 3 oxophenylpentaoyl CoA (EC 2.3.1.16), encoded by PP_2137.
- Flavin adenine dinucleotide oxidized + 3 Phenyl propionyl CoA Phe C30 CoA <-> Cinnamoyl CoA + Flavin adenine dinucleotide reduced in the cytosol. acyl CoA dehydrogenase Phenylpropionyl CoA (EC 1.3.99.2), encoded by PP_1893 or PP_0368.
- Cinnamoyl CoA + H2O -> Trans-Cinnamate + Coenzyme A + H+ in the cytosol. Cinnamoyl CoA Hydrolase, no gene assigned.
- ATP [cytosol] + Coenzyme A [cytosol] + H+ [compartment p] + 6 Phenylhexanoic acid [compartment p] -> AMP [cytosol] + H+ [cytosol] + Phenyl Hexanoyl CoA Phe C160CoA [cytosol] + Diphosphate [cytosol]. fatty acid CoA ligase Phenyl hexanoate transport via vectoral Co A coupling (EC 6.2.1.3), encoded by PP_4549 or PP_4550 or PP_2213.
- ATP [cytosol] + Coenzyme A [cytosol] + H+ [compartment p] + 7 Phenylheptanoic acid [compartment p] -> AMP [cytosol] + H+ [cytosol] + Phenyl Heptanoyl CoA Phe C70CoA [cytosol] + Diphosphate [cytosol]. fatty acid CoA ligase Phenyl heptanoate transport via vectoral Co A coupling (EC 6.2.1.3), encoded by PP_4549 or PP_4550 or PP_2213.
- Flavin adenine dinucleotide oxidized + Phenyl Heptanoyl CoA Phe C70CoA <-> Flavin adenine dinucleotide reduced + Phenyl hepta 2 enoyl CoA in the cytosol. acyl CoA dehydrogenase Phenylheptanoyl CoA (EC 1.3.99.2), encoded by PP_1893 or PP_0368.
- H2O + Phenyl hepta 2 enoyl CoA <-> 3 Hydroxyphenylheptanoyl CoA in the cytosol. 3 hydroxyacyl CoA dehydratase 3 hydroxyphenylheptanoyl CoA (EC 4.2.1.17), encoded by PP_2136 or PP_2217.
- 3 Hydroxyphenylheptanoyl CoA + Nicotinamide adenine dinucleotide -> 3 Oxophenylheptanoyl CoA + H+ + Nicotinamide adenine dinucleotide - reduced in the cytosol. 3 hydroxyacyl CoA dehydrogenase 3 oxophenyheptanoyl CoA (EC 1.1.1.35), encoded by PP_2136.
- 3 Oxophenylheptanoyl CoA + Coenzyme A -> Acetyl-CoA + Phenyl Pentanoyl CoA Phe C50CoA in the cytosol. acetyl CoA C acyltransferase 3 oxophenylheptanoyl CoA (EC 2.3.1.16), encoded by PP_2137.
- ATP [cytosol] + Coenzyme A [cytosol] + H+ [compartment p] + 8 Phenyloctanoic acid [compartment p] -> AMP [cytosol] + H+ [cytosol] + Phenyl Octanoyl CoA Phe C80CoA [cytosol] + Diphosphate [cytosol]. fatty acid CoA ligase Phenyl octanoate transport via vectoral Co A coupling (EC 6.2.1.3), encoded by PP_4549 or PP_4550 or PP_2213.
- ATP [cytosol] + Coenzyme A [cytosol] + H+ [compartment p] + 9 Phenylnonanoic acid [compartment p] -> AMP [cytosol] + H+ [cytosol] + Phenyl nonanoyl CoA Phe C90CoA [cytosol] + Diphosphate [cytosol]. fatty acid CoA ligase Phenyl nonanoate transport via vectoral Co A coupling (EC 6.2.1.3), encoded by PP_4549 or PP_4550 or PP_2213.
- Flavin adenine dinucleotide oxidized + Phenyl nonanoyl CoA Phe C90CoA <-> Flavin adenine dinucleotide reduced + Phenyl nona 2 enoyl CoA in the cytosol. acyl CoA dehydrogenase Phenylnonanoyl CoA (EC 1.3.99.2), encoded by PP_1893 or PP_0368.
- H2O + Phenyl nona 2 enoyl CoA <-> 3 Hydroxyphenylnonanoyl CoA in the cytosol. 3 hydroxyacyl CoA dehydratase 3 hydroxyphenylnonanoyl CoA (EC 4.2.1.17), encoded by PP_2217 or PP_2136.
- 3 Hydroxyphenylnonanoyl CoA + Nicotinamide adenine dinucleotide -> 3 Oxophenylnonanoyl CoA + H+ + Nicotinamide adenine dinucleotide - reduced in the cytosol. 3 hydroxyacyl CoA dehydrogenase 3 oxophenynonanoyl CoA (EC 1.1.1.35), encoded by PP_2136.
- 3 Oxophenylnonanoyl CoA + Coenzyme A -> Acetyl-CoA + Phenyl Heptanoyl CoA Phe C70CoA in the cytosol. acetyl CoA C acyltransferase 3 oxophenylnonanoyl CoA (EC 2.3.1.16), encoded by PP_2137.
- 6 acetylthiohexanoic acid [compartment p] + ATP [cytosol] + Coenzyme A [cytosol] + H+ [compartment p] -> 6 Acetylthiohexanoyl CoA [cytosol] + AMP [cytosol] + H+ [cytosol] + Diphosphate [cytosol]. fatty acid CoA ligase 6 acetylthiohexanoate transport via vectoral Co A coupling (EC 6.2.1.3), encoded by PP_4549 or PP_4550 or PP_2213.
- 6 Acetylthiohexanoyl CoA + Flavin adenine dinucleotide oxidized <-> 6 acetylthiohex 2 enoyl CoA + Flavin adenine dinucleotide reduced in the cytosol. acyl CoA dehydrogenase 6 acetylthiohexanoyl CoA (EC 1.3.99.2), encoded by PP_1893.
- 6 acetylthiohex 2 enoyl CoA + H2O <-> 3 Hydroxy 6 acetylthiohexanoyl CoA in the cytosol. 3 hydroxyacyl CoA dehydratase 3 hydroxy 6 acetylthiohexanoyl CoA (EC 4.2.1.17), encoded by PP_2217 or PP_2136.
- 3 Hydroxy 6 acetylthiohexanoyl CoA + Nicotinamide adenine dinucleotide -> 3 Oxo 6 acetylthiohexanoyl CoA + H+ + Nicotinamide adenine dinucleotide - reduced in the cytosol. 3 hydroxyacyl CoA dehydrogenase 3 oxo 6acetylthiohexanoyl CoA (EC 1.1.1.35), encoded by PP_2136 or PP_2214.
- 3 Oxo 6 acetylthiohexanoyl CoA + Coenzyme A -> 4 Acetylthiobutanoyl CoA + Acetyl-CoA in the cytosol. acetyl CoA C acyltransferase 3 oxo 6 acetylthiohexanoyl CoA (EC 2.3.1.16), encoded by PP_2215 or PP_2137.
- 4 Acetylthiobutanoyl CoA + Flavin adenine dinucleotide oxidized <-> 4 acetylthiobut 2 enoyl CoA + Flavin adenine dinucleotide reduced in the cytosol. acyl CoA dehydrogenase 4 acetylthiobutanoyl CoA (EC 1.3.99.2), encoded by PP_1893.
- 4 acetylthiobut 2 enoyl CoA + H2O <-> 3 Hydroxy 4 acetylthiobutanyl CoA in the cytosol. 3 hydroxyacyl CoA dehydratase 3 hydroxy 4 acetylthiobutanoyl CoA (EC 4.2.1.17), encoded by PP_2136 or PP_2217.
- 3 hydroxy 11Z octadecenyl CoA + Nicotinamide adenine dinucleotide -> 3 oxo 11Z octadecenyl CoA + H+ + Nicotinamide adenine dinucleotide - reduced in the cytosol. 3 hydroxyacyl CoA dehydrogenase 3 oxo 11Z octadecenyl CoA (EC 1.1.1.35), encoded by PP_2214 or PP_2136.
- 3 oxo 11Z octadecenyl CoA + Coenzyme A -> Acetyl-CoA + Hexadecenoyl-CoA (n-C16:1CoA) in the cytosol. acetyl CoA C acyltransferase cis hexadec 9 enoyl CoA (EC 2.3.1.16), encoded by PP_2137 or PP_2215.
- S 3 hydroxy 9Z hexadecenyl CoA + Nicotinamide adenine dinucleotide -> 3 oxo 9Z hexadecenyl CoA + H+ + Nicotinamide adenine dinucleotide - reduced in the cytosol. 3 hydroxyacyl CoA dehydrogenase 3 oxo 9Z hexadecenyl CoA (EC 1.1.1.35), encoded by PP_2214 or PP_2136.
- 3 oxo 9Z hexadecenyl CoA + Coenzyme A -> Acetyl-CoA + Tetradecenoyl-CoA (n-C14:1CoA) in the cytosol. acetyl CoA C acyltransferase cis tetradec 7 enoyl CoA (EC 2.3.1.16), encoded by PP_2137 or PP_2215.
- S 3 hydroxy 7Z tetradecenyl CoA + Nicotinamide adenine dinucleotide -> 3 oxo 7Z tetradecenyl CoA + H+ + Nicotinamide adenine dinucleotide - reduced in the cytosol. 3 hydroxyacyl CoA dehydrogenase 3 oxo 7Z tetradecenyl CoA (EC 1.1.1.35), encoded by PP_2214 or PP_2136.
- 3 oxo 7Z tetradecenyl CoA + Coenzyme A -> Acetyl-CoA + Cis dodedec 5 enoyl CoA in the cytosol. acetyl CoA C acyltransferase cis dodedec 5 enoyl CoA C121d5 (EC 2.3.1.16), encoded by PP_2137 or PP_2215.
- S 3 hydroxy 5Z dodedecenyl CoA + Nicotinamide adenine dinucleotide -> 3 oxo 5Z dodedecenyl CoA + H+ + Nicotinamide adenine dinucleotide - reduced in the cytosol. 3 hydroxyacyl CoA dehydrogenase 3 oxo 5Z dodedecenyl CoA (EC 1.1.1.35), encoded by PP_2214 or PP_2136.
- 3 oxo 5Z dodedecenyl CoA + Coenzyme A -> Acetyl-CoA + 1-decanoyl-CoA in the cytosol. acetyl CoA C acyltransferase cis dec 3 enoyl CoA C101d3 (EC 2.3.1.16), encoded by PP_2215 or PP_2137.
- 1-decanoyl-CoA -> Trans-Dec-2-enoyl-CoA in the cytosol. decenyl coa cis trans isomerization cis dec 3 enoyl CoA (EC 5.3.3.8), encoded by PP_2136.
- S 3 hydroxy 9Z octadecenyl CoA + Nicotinamide adenine dinucleotide -> 3 oxo 9Z octadecenyl CoA + H+ + Nicotinamide adenine dinucleotide - reduced in the cytosol. 3 hydroxyacyl CoA dehydrogenase 3 oxo 9Z octadecenyl CoA (EC 1.1.1.35), encoded by PP_2214 or PP_2136.
- 3 oxo 9Z octadecenyl CoA + Coenzyme A -> Acetyl-CoA + Cis hexadec 7 enoyl CoA in the cytosol. acetyl CoA C acyltransferase cis hexadec 7 enoyl CoA (EC 2.3.1.16), encoded by PP_2137 or PP_2215.
- S 3 hydroxy 7Z hexadecenyl CoA + Nicotinamide adenine dinucleotide -> 3 oxo 7Z hexadecenyl CoA + H+ + Nicotinamide adenine dinucleotide - reduced in the cytosol. 3 hydroxyacyl CoA dehydrogenase 3 oxo 7Z hexadecenyl CoA (EC 1.1.1.35), encoded by PP_2214 or PP_2136.
- 3 oxo 7Z hexadecenyl CoA + Coenzyme A -> Acetyl-CoA + Cis tetradec 5 enoyl CoATetradecenoyl CoA n C141d5CoA in the cytosol. acetyl CoA C acyltransferase cis tetradec 5 enoyl CoA (EC 2.3.1.16), encoded by PP_2137 or PP_2215.
- 3-hydroxy-(5Z)-dodecenoyl-CoA + Nicotinamide adenine dinucleotide -> 3 oxo 5Z tetradecenyl CoA + H+ + Nicotinamide adenine dinucleotide - reduced in the cytosol. 3 hydroxyacyl CoA dehydrogenase 3 oxo 5Z tetradecenyl CoA (EC 1.1.1.35), encoded by PP_2214 or PP_2136.
- 3 oxo 5Z tetradecenyl CoA + Coenzyme A -> Acetyl-CoA + Cis dodedec 3 enoyl CoAdodedecenoyl CoA n C121d3CoA in the cytosol. acetyl CoA C acyltransferase cis dodedec 3 enoyl CoA C121d3 (EC 2.3.1.16), encoded by PP_2137 or PP_2215.
- Cis dodedec 3 enoyl CoAdodedecenoyl CoA n C121d3CoA -> Trans-Dodec-2-enoyl-CoA in the cytosol. dodecenyl coa cis trans isomerization cis dodec 3 enoyl CoA (EC 5.3.3.8), encoded by PP_2136.
- S 3 hydroxy 6Z octadecenyl CoA + Nicotinamide adenine dinucleotide -> 3 oxo 6Z octadecenyl CoA + H+ + Nicotinamide adenine dinucleotide - reduced in the cytosol. 3 hydroxyacyl CoA dehydrogenase 3 oxo 6Z octadecenyl CoA (EC 1.1.1.35), encoded by PP_2214 or PP_2136.
- 3 oxo 6Z octadecenyl CoA + Coenzyme A -> Acetyl-CoA + Cis hexadec 4 enoyl CoA in the cytosol. acetyl CoA C acyltransferase cis hexadec 4 enoyl CoA (EC 2.3.1.16), encoded by PP_2137 or PP_2215.
- S 3 hydroxy 4Z hexadecenyl CoA + Nicotinamide adenine dinucleotide -> 3 oxo 4Z hexadecenyl CoA + H+ + Nicotinamide adenine dinucleotide - reduced in the cytosol. 3 hydroxyacyl CoA dehydrogenase 3 oxo 4Z hexadecenyl CoA (EC 1.1.1.35), encoded by PP_2214 or PP_2136.
- 3 oxo 4Z hexadecenyl CoA + Coenzyme A -> Acetyl-CoA + Cis tetradec 2 enoyl CoATetradecenoyl CoA n C141 2Z CoA in the cytosol. acetyl CoA C acyltransferase cis tetradec 2 enoyl CoA (EC 2.3.1.16), encoded by PP_2137 or PP_2215.
- Cis tetradec 2 enoyl CoATetradecenoyl CoA n C141 2Z CoA <-> Trans-Tetradec-2-enoyl-CoA in the cytosol. cis trans enoyl CoA isomerase cis tetradec 2 enoyl CoA, no gene assigned.
- S 3 hydroxy 9Z 12Z octadecedienyl CoA + Nicotinamide adenine dinucleotide -> 3 oxo 9Z 12Z octadec dienyl CoA + H+ + Nicotinamide adenine dinucleotide - reduced in the cytosol. 3 hydroxyacyl CoA dehydrogenase 3 oxo 9Z 12Z octadec dienyl CoA (EC 1.1.1.35), encoded by PP_2214 or PP_2136.
- 3 oxo 9Z 12Z octadec dienyl CoA + Coenzyme A -> Acetyl-CoA + Cis cis hexadec 7 10 dienoyl CoA in the cytosol. acetyl CoA C acyltransferase cis cis hexadec 7 10 dienoyl CoA (EC 2.3.1.16), encoded by PP_2137 or PP_2215.
- 3-hydroxy-(7Z,10Z)-hexadecadienoyl-CoA + Nicotinamide adenine dinucleotide -> 3-oxo-(7Z,10Z)-hexadecadienoyl-CoA + H+ + Nicotinamide adenine dinucleotide - reduced in the cytosol. 3 hydroxyacyl CoA dehydrogenase 3 oxo 7Z 10Z hexadec dienyl CoA (EC 1.1.1.35), encoded by PP_2214 or PP_2136.
- 3-oxo-(7Z,10Z)-hexadecadienoyl-CoA + Coenzyme A -> Acetyl-CoA + Cis cis tetradec 5 8 dienoyl CoA in the cytosol. acetyl CoA C acyltransferase cis cis tetradec 5 8 dienoyl CoA (EC 2.3.1.16), encoded by PP_2137 or PP_2215.
- S 3 hydroxy 5Z 8Z tetradecedienyl CoA + Nicotinamide adenine dinucleotide -> 3 oxo 5Z 8Z tetradec dienyl CoA + H+ + Nicotinamide adenine dinucleotide - reduced in the cytosol. 3 hydroxyacyl CoA dehydrogenase 3 oxo 5Z 8Z tetradec dienyl CoA (EC 1.1.1.35), encoded by PP_2214 or PP_2136.
- 3 oxo 5Z 8Z tetradec dienyl CoA + Coenzyme A -> Acetyl-CoA + Cis cis dodedec 3 6 dienoyl CoA in the cytosol. acetyl CoA C acyltransferase cis cis dodedec 3 6 dienoyl CoA (EC 2.3.1.16), encoded by PP_2137 or PP_2215.
- Cis cis dodedec 3 6 dienoyl CoA -> Trans cis dodedec 2 6 dienoyl CoA in the cytosol. cis trans isomerization cis trans isomerization 3Z 6Z dodec dienoyl CoA (EC 5.3.3.8), encoded by PP_2136.
- S 3 hydroxy 6Z dodedecenyl CoA + Nicotinamide adenine dinucleotide -> 3 oxo 6Z dodedecenyl CoA + H+ + Nicotinamide adenine dinucleotide - reduced in the cytosol. 3 hydroxyacyl CoA dehydrogenase 3 oxo 6Z dodedecenyl CoA (EC 1.1.1.35), encoded by PP_2214 or PP_2136.
- 3 oxo 6Z dodedecenyl CoA + Coenzyme A -> Acetyl-CoA + 4 cis decenoyl CoA in the cytosol. acetyl CoA C acyltransferase 4 cis decenoyl CoA (EC 2.3.1.16), encoded by PP_2137 or PP_2215.
- 3 Hydroxy 4Z decenoyl CoA + Nicotinamide adenine dinucleotide -> 3 oxo 4Z decenoyl CoA + H+ + Nicotinamide adenine dinucleotide - reduced in the cytosol. 3 hydroxyacyl CoA dehydrogenase 3 oxo 4Z decenyl CoA (EC 1.1.1.35), encoded by PP_2214 or PP_2136.
- H2O + Triacylglycerol hexadecanoate -> 1,2-Diacyl-sn-glycerol (dihexadecanoyl, n-C16:0) + H+ + Hexadecanoate (n-C16:0) in the extracellular space. triacylglycerol lipase extracellular hexadecanoate (EC 3.1.1.23), encoded by PP_4854.
- 1,2-Diacyl-sn-glycerol (dihexadecanoyl, n-C16:0) + H2O -> 1 Acyl sn glycerol hexadecanoate + H+ + Hexadecanoate (n-C16:0) in the extracellular space. Diacyl sn glycerol lipase extracellular hexadecanoate (EC 3.1.1.3), encoded by PP_4854.
- 1 Acyl sn glycerol hexadecanoate + H2O -> Glycerol + H+ + Hexadecanoate (n-C16:0) in the extracellular space. acylglycerol lipase extracellular hexadecanoate (EC 3.1.1.23), encoded by PP_4854.
- H2O + Triacylglycerol octadecanoate -> 1,2-Diacyl-sn-glycerol (dioctadecanoyl, n-C18:0) + H+ + Octadecanoate (n-C18:0) in the extracellular space. triacylglycerol lipase extracellular octadecanoate (EC 3.1.1.23), encoded by PP_4854.
- 1,2-Diacyl-sn-glycerol (dioctadecanoyl, n-C18:0) + H2O -> 1 Acyl sn glycerol octadecanoate + H+ + Octadecanoate (n-C18:0) in the extracellular space. Diacyl sn glycerol lipase extracellular octadecanoate (EC 3.1.1.3), encoded by PP_4854.
- 1 Acyl sn glycerol octadecanoate + H2O -> Glycerol + H+ + Octadecanoate (n-C18:0) in the extracellular space. acylglycerol lipase extracellular octadecanoate (EC 3.1.1.23), encoded by PP_4854.
- H2O + Triacylglycerol nC181d9 -> 1 2 Diacyl sn glycerol nC181d9 + H+ + Octadecenoate (n-C18:1) in the extracellular space. triacylglycerol lipase extracellular nC181d9 (EC 3.1.1.23), encoded by PP_4854.
- 1 2 Diacyl sn glycerol nC181d9 + H2O -> 1 Acyl sn glycerol nC181d9 + H+ + Octadecenoate (n-C18:1) in the extracellular space. Diacyl sn glycerol lipase extracellular nC181d9 (EC 3.1.1.3), encoded by PP_4854.
- 1 Acyl sn glycerol nC181d9 + H2O -> Glycerol + H+ + Octadecenoate (n-C18:1) in the extracellular space. acylglycerol lipase extracellular nC181d9 (EC 3.1.1.23), encoded by PP_4854.
- H2O + Triacylglycerol nC182d9d12 -> 1 2 Diacyl sn glycerol nC182d9d12 + H+ + Linoleic acid (all cis C18:2) n-6 in the extracellular space. triacylglycerol lipase extracellular nC181d9d12 (EC 3.1.1.23), encoded by PP_4854.
- 1 2 Diacyl sn glycerol nC182d9d12 + H2O -> 1 Acyl sn glycerol nC182d9d12 + H+ + Linoleic acid (all cis C18:2) n-6 in the extracellular space. Diacyl sn glycerol lipase extracellular nC181d9d12 (EC 3.1.1.3), encoded by PP_4854.
- 1 Acyl sn glycerol nC182d9d12 + H2O -> Glycerol + H+ + Linoleic acid (all cis C18:2) n-6 in the extracellular space. acylglycerol lipase extracellular nC181d9d12 (EC 3.1.1.23), encoded by PP_4854.
- 3-Hydroxypentoyl-CoA + Nicotinamide adenine dinucleotide phosphate -> 3 Oxopentanoyl CoA + H+ + Nicotinamide adenine dinucleotide phosphate - reduced in the cytosol. 3R_3_Hydroxypentanoyl_CoA reductase, encoded by PP_2136.
- 3 Oxopentanoyl CoA + Coenzyme A -> Acetyl-CoA + Propanoyl-CoA in the cytosol. 3_Oxopentanoyl_CoA thiolase, encoded by PP_2137.